One subsystem of Carnobacterium_maltaromaticum_A41_bc85_testmultiplegenomes (TheMEMOLab/SalmonMicrobialGenomeAtlas_SMGA), a genome-scale metabolic model of Carnobacterium maltaromaticum: 5 reactions and 7 genes.
The model file names no subsystems; reactions are grouped by the subsystem or pathway that their identifiers have in BiGG, VMH, KEGG or MetaCyc, so a group may be only a fragment of its pathway.

- Nicotinamide adenine dinucleotide phosphate + L-Malate -> Pyruvate + CO2 + Nicotinamide adenine dinucleotide phosphate - reduced in the cytosol. S Malate NADP plus oxidoreductaseoxaloacetate decarboxylating (EC 1.1.1.40), encoded by Carnobacterium_maltaromaticum_A41_bc85__testmultiplegenomes.RAST.CDS.35.
- Pyruvate + Coenzyme A -> Acetyl-CoA + Formate in the cytosol. Acetyl CoA formate C acetyltransferase (EC 2.3.1.54), encoded by Carnobacterium_maltaromaticum_A41_bc85__testmultiplegenomes.RAST.CDS.1916 or Carnobacterium_maltaromaticum_A41_bc85__testmultiplegenomes.RAST.CDS.1917.
- Nicotinamide adenine dinucleotide + D-Lactate <-> H+ + Pyruvate + Nicotinamide adenine dinucleotide - reduced in the cytosol. Lactate NAD plus oxidoreductase (EC 1.1.1.28), encoded by Carnobacterium_maltaromaticum_A41_bc85__testmultiplegenomes.RAST.CDS.68 or Carnobacterium_maltaromaticum_A41_bc85__testmultiplegenomes.RAST.CDS.67.
- H2O + Acetyl phosphate -> Phosphate + H+ + Acetate in the cytosol. Acetyl phosphate phosphohydrolase (EC 3.6.1.7), encoded by Carnobacterium_maltaromaticum_A41_bc85__testmultiplegenomes.RAST.CDS.2496.
- lgt_S <-> Reduced glutathione + Methylglyoxal in the cytosol. S Lactoylglutathione methylglyoxal lyase isomerizing (EC 4.4.1.5), encoded by Carnobacterium_maltaromaticum_A41_bc85__testmultiplegenomes.RAST.CDS.2965.

Genes: Carnobacterium_maltaromaticum_A41_bc85__testmultiplegenomes.RAST.CDS.1916, Carnobacterium_maltaromaticum_A41_bc85__testmultiplegenomes.RAST.CDS.1917, Carnobacterium_maltaromaticum_A41_bc85__testmultiplegenomes.RAST.CDS.35, Carnobacterium_maltaromaticum_A41_bc85__testmultiplegenomes.RAST.CDS.2496, Carnobacterium_maltaromaticum_A41_bc85__testmultiplegenomes.RAST.CDS.68, Carnobacterium_maltaromaticum_A41_bc85__testmultiplegenomes.RAST.CDS.67, Carnobacterium_maltaromaticum_A41_bc85__testmultiplegenomes.RAST.CDS.2965

Subsystem: Pyruvate metabolism